One subsystem of Bacteria_sp_5 (MetabioinfomicsLab/Sanguineti_2025_code), a genome-scale metabolic model of an organism or community that the file does not name: 6 reactions and 2 genes.

1. rxn03894, EC 2.5.1.39
   4-Hydroxybenzoate + all-trans-Hexaprenyl diphosphate => PPi + H+ + 3-Hexaprenyl-4-hydroxybenzoate  (cytosol)
   Genes: mca_mca_bin_89263_contig_26451_1666_2466

2. S-adenosyl-L-methionine:2-nonaprenyl-3-methyl-5-hydroxy-6-methoxy-1,4-benzoquinone 3-O-methyltransferase, EC 2.1.1.64
   S-Adenosyl-L-methionine + 3-Demethylubiquinone-9 <=> S-Adenosyl-homocysteine + Ubiquinone-9  (cytosol)
   Genes: mca_mca_bin_89263_contig_1152_1674_550

3. 5-demethylubiquinone-8 methyltransferase, EC 2.1.1.64
   S-Adenosyl-L-methionine + 2-Octaprenyl-3-methyl-5-hydroxy-6-methoxy-1,4-benzoquinol <=> H+ + S-Adenosyl-homocysteine + Ubiquinol-8  (cytosol)
   Genes: mca_mca_bin_89263_contig_1152_1674_550

4. 3-demethylubiquinone-9 3-o-methyltransferase, EC 2.1.1.64
   S-Adenosyl-L-methionine + 2-Octaprenyl-3-methyl-5-hydroxy-6-methoxy-1,4-benzoquinone <=> H+ + S-Adenosyl-homocysteine + Ubiquinone-8  (cytosol)
   Genes: mca_mca_bin_89263_contig_1152_1674_550

5. R08781, EC 2.1.1.64
   S-Adenosyl-L-methionine + 2-Polyprenyl-3-methyl-5-hydroxy-6-methoxy-1,4-benzoquinone <=> H+ + S-Adenosyl-homocysteine + Q  (cytosol)
   Genes: mca_mca_bin_89263_contig_1152_1674_550

6. solanesyl-diphosphate:4-hydroxybenzoate nonaprenyltransferase, EC 2.5.1.39
   4-Hydroxybenzoate + Solanesyl diphosphate => PPi + H+ + Nonaprenyl-4-hydroxybenzoate  (cytosol)
   Genes: mca_mca_bin_89263_contig_26451_1666_2466

Genes: mca_mca_bin_89263_contig_26451_1666_2466, mca_mca_bin_89263_contig_1152_1674_550

Subsystem: ubiquinol-6 biosynthesis from 4-aminobenzoate (yeast)